Tetrahydrobiopterin metabolism in Escherichia coli KTE18
Subsystem of AGORA2 Escherichia coli KTE18, a genome-scale metabolic model of Escherichia coli KTE18, version 2.01. It holds 3 reactions and 2 genes.

- 6,7-dihydrobiopterin + H+ + NADH → NAD+ + 5,6,7,8-tetrahydrobiopterin in the cytosol. 6, 7-Dihydropteridine Reductase (EC 1.5.1.34), encoded by WE3_RS17500.
- GTP + H2O → 7,8-dihydroneopterin 3-triphosphate(4-) + Formate + H+ in the cytosol. GTP Cyclohydrolase I (EC 3.5.4.16), encoded by 1169337.3.2723_1.peg.
- 6,7-dihydrobiopterin + H+ + NADPH → NADP+ + 5,6,7,8-tetrahydrobiopterin in the cytosol. NADPH:6, 7-Dihydropteridine Oxidoreductase Ec:1.5.1.34, encoded by WE3_RS17500.

Genes: WE3_RS17500, 1169337.3.2723_1.peg